One subsystem of Path2Models BMID000000140356, a genome-scale metabolic model of Azospirillum lipoferum (strain 4B): 19 reactions and 44 genes.
The model assigns no subsystems; reactions are grouped by the KEGG pathway of their KEGG reaction, so a group may be only a fragment of its pathway. Arrows are two-way because the pipeline did not curate directions.

1. 4-imidazolone-5-propanoate amidohydrolase, EC 3.5.2.7
   H(+) + H2O + 4-Imidazolone-5-propanoate ⇌ H(+) + N-formimidoyl-L-glutamate(1-)  (intracellular)
   Genes: AZOLI_p30452 or MetaCyc_GJAA_4938_MONOMER or MetaCyc_GJAA_4940_MONOMER
   KEGG R02288

2. N-Formimino-L-glutamate formiminohydrolase, EC 3.5.3.8
   H2O + N-formimidoyl-L-glutamate(1-) ⇌ formamide + L-glutamate  (intracellular)
   Genes: MetaCyc_GJAA_4788_MONOMER
   KEGG R02285

3. 5-Amino-2-oxopentanoate:2-oxoglutarate aminotransferase, EC 2.6.1.9
   3-(imidazol-4-yl)-2-oxopropyl phosphate(2-) + L-glutamate ⇌ L-histidinol phosphate(1-) + 2-oxoglutarate  (intracellular)
   Genes: AZOLI_p10369 or MetaCyc_GJAA_3279_MONOMER or MetaCyc_GJAA_1478_MONOMER
   KEGG R03243

4. R00270
   H(+) + H2O + 4-oxoglutaramate ⇌ H(+) + NH4(+) + 2-oxoglutarate  (intracellular)
   KEGG R00270

5. L-histidine ammonia-lyase (urocanate-forming), EC 4.3.1.3
   NH4(+) + trans-urocanate ⇌ L-histidine zwitterion  (intracellular)
   Genes: AZOLI_p30450 or MetaCyc_GJAA_4936_MONOMER
   KEGG R01168

6. L-histidinal:NAD+ oxidoreductase, EC 1.1.1.23
   H2O + L-histidinal + NAD(+) ⇌ 2 H(+) + NADH(2-) + L-histidine zwitterion  (intracellular)
   Genes: AZOLI_p40530 or MetaCyc_GJAA_5585_MONOMER
   KEGG R01163

7. Imidazole acetaldehyde:NAD+ oxidoreductase, EC 1.2.1.3
   2 H(+) + NADH(2-) + imidazole-4-acetate ⇌ imidazole-4-acetaldehyde + H2O + NAD(+)  (intracellular)
   Genes: AZOLI_p10926 or MetaCyc_GJAA_3545_MONOMER or MetaCyc_GJAA_3764_MONOMER
   KEGG R04065

8. L-Histidinol:NAD+ oxidoreductase, EC 1.1.1.23
   H(+) + NADH(2-) + L-histidinal ⇌ L-histidinol(1+) + NAD(+)  (intracellular)
   Genes: AZOLI_p40530 or MetaCyc_GJAA_5585_MONOMER
   KEGG R03012

9. L-Histidinol-phosphate phosphohydrolase, EC 3.1.3.15
   L-histidinol(1+) + phosphate ⇌ L-histidinol phosphate(1-) + H2O  (intracellular)
   Genes: MetaCyc_GJAA_2835_MONOMER
   KEGG R03013

10. N-Formimino-L-glutamate iminohydrolase, EC 3.5.3.13
   H2O + N-formimidoyl-L-glutamate(1-) ⇌ N-formyl-L-glutamate(2-) + NH4(+)  (intracellular)
   Genes: MetaCyc_GJAA_4937_MONOMER
   KEGG R02286

11. N-Formyl-L-glutamate amidohydrolase, EC 3.5.1.68
   formate + L-glutamate ⇌ N-formyl-L-glutamate(2-) + H2O  (intracellular)
   Genes: MetaCyc_GJAA_4935_MONOMER or MetaCyc_GJAA_155_MONOMER or MetaCyc_GJAA_479_MONOMER or MetaCyc_GJAA_1117_MONOMER
   KEGG R00525

12. R04558, EC 2.4.2.-, 4.1.3.-
   H(+) + D-erythro-1-(imidazol-4-yl)glycerol 3-phosphate(2-) + 5-amino-1-(5-phospho-D-ribosyl)imidazole-4-carboxamide(2-) + L-glutamate ⇌ 5-[(5-phospho-1-deoxy-D-ribulos-1-ylimino)methylamino]-1-(5-phospho-D-ribosyl)imidazole-4-carboxamide + L-glutamine zwitterion  (intracellular)
   Genes: AZOLI_3052 or AZOLI_p60143 or AZOLI_3049 or AZOLI_p60142 or MetaCyc_GJAA_6244_MONOMER or MetaCyc_GJAA_6245_MONOMER or MetaCyc_GJAA_2836_MONOMER or MetaCyc_GJAA_2839_MONOMER
   KEGG R04558

13. N-(5'-Phospho-D-ribosylformimino)-5-amino-1- (5''-phospho-D-ribosyl)-4-imidazolecarboxamide ketol-isomerase, EC 5.3.1.16
   1-(5-phospho-D-ribosyl)-5-[(5-phospho-D-ribosylamino)methylideneamino]imidazole-4-carboxamide(4-) ⇌ 5-[(5-phospho-1-deoxy-D-ribulos-1-ylimino)methylamino]-1-(5-phospho-D-ribosyl)imidazole-4-carboxamide  (intracellular)
   Genes: AZOLI_3051 or AZOLI_p10885 or MetaCyc_GJAA_2838_MONOMER
   KEGG R04640

14. 4,5-Dihydro-4-oxo-5-imidazolepropanoate hydro-lyase, EC 4.2.1.49
   H(+) + 4-Imidazolone-5-propanoate ⇌ H(+) + H2O + trans-urocanate  (intracellular)
   Genes: AZOLI_p30455 or MetaCyc_GJAA_4940_MONOMER
   KEGG R02914

15. 1-(5-phospho-D-ribosyl)-ATP:diphosphate phospho-alpha-D-ribosyl-transferase, EC 2.4.2.17
   ATP + 5-phosphoribosyl diphosphate ⇌ diphosphate(3-) + 1-(5-phospho-D-ribosyl)-ATP  (intracellular)
   Genes: AZOLI_p30238 or AZOLI_p40529 or MetaCyc_GJAA_5584_MONOMER or MetaCyc_GJAA_4744_MONOMER
   KEGG R01071

16. Phosphoribosyl-ATP pyrophosphohydrolase, EC 3.6.1.31
   H(+) + diphosphate(3-) + 1-(5-phosphoribosyl)-5'-AMP ⇌ 1-(5-phospho-D-ribosyl)-ATP + H2O  (intracellular)
   Genes: AZOLI_2222 or AZOLI_3053 or MetaCyc_GJAA_1543_MONOMER or MetaCyc_GJAA_2056_MONOMER or MetaCyc_GJAA_2840_MONOMER
   KEGG R04035

17. D-erythro-1-(Imidazol-4-yl)glycerol 3-phosphate hydro-lyase, EC 4.2.1.19
   3-(imidazol-4-yl)-2-oxopropyl phosphate(2-) + H2O ⇌ D-erythro-1-(imidazol-4-yl)glycerol 3-phosphate(2-)  (intracellular)
   Genes: AZOLI_3048 or MetaCyc_GJAA_2835_MONOMER
   KEGG R03457

18. 1-(5-phospho-D-ribosyl)-AMP 1,6-hydrolase, EC 3.5.4.19
   1-(5-phospho-D-ribosyl)-5-[(5-phospho-D-ribosylamino)methylideneamino]imidazole-4-carboxamide(4-) ⇌ 1-(5-phosphoribosyl)-5'-AMP + H2O  (intracellular)
   Genes: AZOLI_1585 or MetaCyc_GJAA_1484_MONOMER
   KEGG R04037

19. R04282
   H(+) + H2O + 4-Imidazolone-5-propanoate ⇌ H(+) + formyl-isoglutamine  (intracellular)
   KEGG R04282

Subsystem: Histidine metabolism